SRR9274769.asm1 (Gibbons-Lab/2021_microbiome_course_data): Murein Recycling
Organism: an organism or community that the file does not name
11 reactions and 9 genes.
The model file names no subsystems; reactions are grouped by the subsystem or pathway that their identifiers have in BiGG, VMH, KEGG or MetaCyc, so a group may be only a fragment of its pathway.

- D-Alanyl-D-alanine + H2O -> 2 D-Alanine in the cytosol. D-alanine-D-alanine dipeptidase (EC 3.4.13.22), encoded by k141_46_36.
- D-Alanyl-D-alanine + H2O -> 2 D-Alanine in the periplasm. D alanine D alanine dipeptidase (EC 3.4.13.22), no gene assigned.
- H2O + Two disacharide linked murein units, tripeptide crosslinked tetrapeptide (A2pm->D-ala) (middle of chain) -> Two linked disacharide tetrapeptide and tripeptide murein units (uncrosslinked, middle of chain) in the periplasm. Murein D,D-endopeptidase (murein3px4p) (periplasm), no gene assigned.
- Two linked disacharide tetrapeptide and tripeptide murein units (uncrosslinked, middle of chain) -> N-Acetyl-D-glucosamine(anhydrous)N-Acetylmuramyl-tripeptide + N-Acetyl-D-glucosamine(anhydrous)N-Acetylmuramyl-tetrapeptide in the periplasm. Murein lytic transglycosylase (murein4p3p) (periplasm), no gene assigned.
- N-Acetyl-D-glucosamine(anhydrous)N-Acetylmuramyl-tripeptide + H2O -> L-alanine-D-glutamate-meso-2,6-diaminoheptanedioate + N-Acetyl-D-glucosamine(anhydrous)N-Acetylmuramic acid in the periplasm. N-Acetyl-D-glucosamine(anhydrous)N-Acetylmuramyl-tripeptide amidase (periplasm), no gene assigned.
- L-alanine-D-glutamate-meso-2,6-diaminoheptanedioate [periplasm] + ATP [cytosol] + H2O [cytosol] -> L-alanine-D-glutamate-meso-2,6-diaminoheptanedioate [cytosol] + ADP [cytosol] + H+ [cytosol] + Phosphate [cytosol]. Tripeptide (LalaDgluMdap) transport via ABC system (periplasm), encoded by k141_24_122 or (k141_19_91 and k141_19_92 and k141_24_155 and k141_24_156) or (k141_19_92 and k141_19_94 and k141_24_153 and k141_24_155) or (k141_19_92 and k141_24_122 and k141_24_153 and k141_24_155) or (k141_19_92 and k141_24_153 and k141_24_155 and k141_24_156).
- L-alanine-D-glutamate-meso-2,6-diaminoheptanedioate + ATP + UDP-N-acetylmuramate -> ADP + H+ + Phosphate + UDP-N-acetylmuramoyl-L-alanyl-D-gamma-glutamyl-meso-2,6-diaminopimelate in the cytosol. UDP-N-acetylmuramate:L-alanyl-gamma-D-glutamyl-meso-diaminopimelate ligase, encoded by k141_24_114.
- N-Acetyl-D-glucosamine(anhydrous)N-Acetylmuramyl-tetrapeptide + H2O -> L-alanine-D-glutamate-meso-2,6-diaminoheptanedioate-D-alanine + N-Acetyl-D-glucosamine(anhydrous)N-Acetylmuramic acid in the periplasm. N-Acetyl-D-glucosamine(anhydrous)N-Acetylmuramyl-tetrapeptide amidase (periplasm), no gene assigned.
- L-alanine-D-glutamate-meso-2,6-diaminoheptanedioate-D-alanine [periplasm] + ATP [cytosol] + H2O [cytosol] -> L-alanine-D-glutamate-meso-2,6-diaminoheptanedioate-D-alanine [cytosol] + ADP [cytosol] + H+ [cytosol] + Phosphate [cytosol]. Tetrapeptide (LalaDgluMdapDala) transport via ABC system (periplasm), encoded by k141_24_122 or (k141_19_91 and k141_19_92 and k141_24_155 and k141_24_156) or (k141_19_92 and k141_19_94 and k141_24_153 and k141_24_155) or (k141_19_92 and k141_24_122 and k141_24_153 and k141_24_155) or (k141_19_92 and k141_24_153 and k141_24_155 and k141_24_156).
- L-alanine-D-glutamate-meso-2,6-diaminoheptanedioate-D-alanine + ATP + UDP-N-acetylmuramate -> ADP + H+ + Phosphate + UDP-N-acetylmuramoyl-L-alanyl-D-gamma-glutamyl-meso-2,6-diaminopimelate-D-alanine in the cytosol. UDP-N-acetylmuramate:L-alanyl-gamma-D-glutamyl-meso-diaminopimelate-D-alanine ligase, encoded by k141_24_114.
- H2O + UDP-N-acetylmuramoyl-L-alanyl-D-gamma-glutamyl-meso-2,6-diaminopimelate-D-alanine -> D-Alanine + UDP-N-acetylmuramoyl-L-alanyl-D-gamma-glutamyl-meso-2,6-diaminopimelate in the cytosol. UDP-N-acetylmuramoyl-L-alanyl-D-gamma-glutamyl-meso-2,6-diaminopimelate-D-alanine L,D-carboxypeptidase, no gene assigned.